Cardiolipin Biosynthesis CL(22:6(4Z,7Z,10Z,13Z,16Z,19Z)/18:0/18:2(9Z,12Z)/20:2(11Z,14Z)) (SMP0239308)

Organism: Homo sapiens
Category: Metabolite Pathway / Metabolic

Description
Cardiolipin (CL) is an important component of the inner mitochondrial membrane where it constitutes about 20% of the total lipid composition. It is essential for the optimal function of numerous enzymes that are involved in mitochondrial energy metabolism (Wikipedia). Cardiolipin biosynthesis occurs mainly in the mitochondria, but there also exists an alternative synthesis route for CDP-diacylglycerol that takes place in the endoplasmic reticulum. This second route may supplement this pathway. All membrane-localized enzymes are coloured dark green in the image. First, dihydroxyacetone phosphate (or glycerone phosphate) from glycolysis is used by the cytosolic enzyme glycerol-3-phosphate dehydrogenase [NAD(+)] to synthesize sn-glycerol 3-phosphate. Second, the mitochondrial outer membrane enzyme glycerol-3-phosphate acyltransferase esterifies an acyl-group to the sn-1 position of sn-glycerol 3-phosphate to form 1-acyl-sn-glycerol 3-phosphate (lysophosphatidic acid or LPA). Third, the enzyme 1-acyl-sn-glycerol-3-phosphate acyltransferase converts LPA into phosphatidic acid (PA or 1,2-diacyl-sn-glycerol 3-phosphate) by esterifying an acyl-group to the sn-2 position of the glycerol backbone. PA is then transferred to the inner mitochondrial membrane to continue cardiolipin synthesis. Fourth, magnesium-dependent phosphatidate cytidylyltransferase catalyzes the conversion of PA into CDP-diacylglycerol. Fifth, CDP-diacylglycerol--glycerol-3-phosphate 3-phosphatidyltransferase synthesizes phosphatidylglycerophosphate (PGP). Sixth, phosphatidylglycerophosphatase and protein-tyrosine phosphatase dephosphorylates PGP to form phosphatidylglycerol (PG). Last, cardiolipin synthase catalyzes the synthesis of cardiolipin by transferring a phosphatidyl group from a second CDP-diacylglycerol to PG. It requires a divalent metal cation cofactor.

Proteins
Glycerol-3-phosphate dehydrogenase [NAD(+)], cytoplasmic (GPD1, P21695); 1-Acyl-sn-glycerol-3-phosphate acyltransferase epsilon (AGPAT5, Q9NUQ2); Phosphatidate cytidylyltransferase 2 (CDS2, O95674); CDP-diacylglycerol--glycerol-3-phosphate 3-phosphatidyltransferase, mitochondrial (PGS1, Q32NB8); Phosphatidylglycerophosphatase and protein-tyrosine phosphatase 1 (PTPMT1, Q8WUK0); Cardiolipin synthase (CRLS1, Q9UJA2); Glycerol-3-phosphate acyltransferase

Genes in the diagram
GPAM

Metabolites
CDP-DG(22:6(4Z,7Z,10Z,13Z,16Z,19Z)/18:0); Coenzyme A; Cytidine monophosphate; Cytidine triphosphate; Dihydroxyacetone phosphate; Docosahexaenoyl-CoA; Glycerol 3-phosphate; Hydrogen Ion; LysoPA(22:6(4Z,7Z,10Z,13Z,16Z,19Z)/0:0); NAD; NADH; PA(22:6(4Z,7Z,10Z,13Z,16Z,19Z)/18:0); PG(16:0/16:0); PGP(22:6(4Z,7Z,10Z,13Z,16Z,19Z)/18:0); Phosphate; Pyrophosphate; Stearoyl-CoA; Water

Reactions among these elements
1. Dihydroxyacetone phosphate + NADH => Glycerol 3-phosphate + NAD; catalyst: Glycerol-3-phosphate dehydrogenase [NAD(+)], cytoplasmic (GPD1)
2. Docosahexaenoyl-CoA + Glycerol 3-phosphate => Coenzyme A + LysoPA(22:6(4Z,7Z,10Z,13Z,16Z,19Z)/0:0); catalyst: Glycerol-3-phosphate acyltransferase (GPAM)
3. LysoPA(22:6(4Z,7Z,10Z,13Z,16Z,19Z)/0:0) + Stearoyl-CoA => PA(22:6(4Z,7Z,10Z,13Z,16Z,19Z)/18:0) + Coenzyme A; catalyst: 1-Acyl-sn-glycerol-3-phosphate acyltransferase epsilon (AGPAT5)
4. Cytidine triphosphate + PA(22:6(4Z,7Z,10Z,13Z,16Z,19Z)/18:0) => Pyrophosphate + CDP-DG(22:6(4Z,7Z,10Z,13Z,16Z,19Z)/18:0); catalyst: Phosphatidate cytidylyltransferase 2 (CDS2)
5. CDP-DG(22:6(4Z,7Z,10Z,13Z,16Z,19Z)/18:0) + Glycerol 3-phosphate => PGP(22:6(4Z,7Z,10Z,13Z,16Z,19Z)/18:0) + Cytidine monophosphate; catalyst: CDP-diacylglycerol--glycerol-3-phosphate 3-phosphatidyltransferase, mitochondrial (PGS1)

References
PMID 16678169, PMID 21173190, PMID 22409430, PMID 18238778, PMID 16460752, PMID 24549054, PMID 7772607, PMID 14702039, PMID 17974005